A KEGG organism pathway
Organism: Metamycoplasma hominis ATCC 27545 (Prokaryotes > Bacteria > Mycoplasmatota > Metamycoplasma)
Genes are placed on KEGG's reference pathway by orthology. The organism may not use every step.

[Genes]
atpA-1 (MLBD4_00135): F0F1 ATP synthase subunit alpha [K02111; EC 7.1.2.2, 7.2.2.1]
atpA-2 (MLBD4_01855): F0F1 ATP synthase subunit alpha [K02111; EC 7.1.2.2, 7.2.2.1]
atpD-1 (MLBD4_00145): F0F1 ATP synthase subunit beta [K02112; EC 7.1.2.2, 7.2.2.1]
atpD-2 (MLBD4_01850): F0F1 ATP synthase subunit beta [K02112; EC 7.1.2.2, 7.2.2.1]
atpG (MLBD4_00140): F0F1 ATP synthase subunit gamma [K02115]
atpH (MLBD4_00130): F0F1 ATP synthase subunit delta [K02113]
atpC (MLBD4_00150): F0F1 ATP synthase subunit epsilon [K02114]
atpB (MLBD4_00115): F0F1 ATP synthase subunit A [K02108]
atpF (MLBD4_00125): F0F1 ATP synthase subunit B [K02109]
atpE (MLBD4_00120): F0F1 ATP synthase subunit C [K02110]
ppa (MLBD4_01035): inorganic pyrophosphatase [K01507; EC 3.6.1.1]

The pathway described above: Oxidative phosphorylation - Metamycoplasma hominis ATCC 27545
KEGG pathway mhom00190
Class: Metabolism > Energy metabolism

[Modules complete in this genome]
F-type ATPase, prokaryotes and chloroplasts (M00157)
